Amino sugar and nucleotide sugar metabolism in Capnocytophaga ochracea DSM 7271
Subsystem of 521097.5 (emmamglass/PATHGENN), a genome-scale metabolic model of Capnocytophaga ochracea DSM 7271. It holds 21 reactions and 34 genes.
The model file names no subsystems; reactions are grouped by the subsystem or pathway that their identifiers have in BiGG, VMH, KEGG or MetaCyc, so a group may be only a fragment of its pathway.
Gene identifiers with a prefix, such as coc:Coch_0201, appear to be sequence matches in KEGG and can belong to other species.

reaction | equation | compartment | EC | gene rule | PMID
rxn15005_c: chitobiose N-acetylglucosaminohydrolase | Chitobiose + H2O <-> 2 N-Acetyl-beta-D-glucosamine | cytosol | 3.2.1.52 | coc:Coch_0201 or gdj:Gdia_1396 or ecog:FIV45_17100 or ssut:TL13_1157 or coc:Coch_0063 or coc:Coch_1483 or ark:D6B99_12610 or pth:PTH_2281 or coc:Coch_1350 or coc:Coch_1198 or aswu:HUW51_05890 | -
rxn15161_c: N-acetyl-D-glucosamine 2-epimerase | N-Acetyl-beta-D-glucosamine <-> N-Acetyl-D-mannosamine | cytosol | 5.1.3.8 | coc:Coch_2066 | -
rxn15267_c: N-Acetylneuraminate pyruvate-lyase (N-acetyl-D-mannosamine-forming) | 5-acetamido-3,5-dideoxy-D-glycero-beta-D-galacto-non-2-ulopyranosonate <-> Pyruvate + N-Acetyl-D-mannosamine | cytosol | 4.1.3.3 | coc:Coch_2063 | -
rxn00297_c: UDP-N-acetyl-D-glucosamine 2-epimerase | UDP-N-acetylglucosamine <-> UDP-N-acetyl-D-mannosamine | cytosol | 5.1.3.14 | coc:Coch_0699 or xbv:XBW1_4673 | -
rxn16543_c: Udp-N-Acetylglucosamine Hydro-Lyase (Inverting; Udp-2-Acetamido-2,6-Dideoxy-Beta-L-Arabino-Hexos-4-Ulose-Forming) | UDP-N-acetylglucosamine -> UDP-2-acetamido-2,6-dideoxy-beta-L-arabino-4-hexulose + H2O | cytosol | 4.2.1.115 | dal:Dalk_0626 or nmg:Nmag_0147 or coc:Coch_1109 | -
rxn16666_c: Udp-4-Amino-4,6-Dideoxy-N-Acetyl-Beta-L-Altrosamine:2-Oxoglutarate Aminotransferase | UDP-2-acetamido-4-amino-2,4,6-trideoxy-beta-L-altrose + 2-Oxoglutarate <-> L-Glutamate + UDP-2-acetamido-2,6-dideoxy-beta-L-arabino-4-hexulose | cytosol | 2.6.1.92 | clt:CM240_1652 | -
rxn16683_c: acetyl-CoA:UDP-4-amino-4,6-dideoxy-N-acetyl-beta-L-altrosamine 4-N-acetyltransferase | Acetyl-CoA + UDP-2-acetamido-4-amino-2,4,6-trideoxy-beta-L-altrose -> CoA + UDP-2,4-bis(acetamido)-2,4,6-trideoxy-beta-L-altropyranose + H+ | cytosol | 2.3.1.-, 2.3.1.202 | sulj:SJPD1_2796 | -
rxn02285_c: UDP-N-acetylmuramate:NADP+ oxidoreductase | UDP-MurNAc + NADP <-> UDP-N-acetylglucosamine enolpyruvate + NADPH + H+ | cytosol | 1.1.1.158, 1.3.1.98 | coc:Coch_1850 | -
rxn02284_c: UDP-N-acetylmuramate:NADP+ oxidoreductase | NAD + UDP-MurNAc <-> NADH + H+ + UDP-N-acetylglucosamine enolpyruvate | cytosol | 1.1.1.158, 1.3.1.98 | coc:Coch_1850 | -
rxn02432_c: CDP-4-dehydro-3,6-dideoxy-D-glucose:NAD+ 3-oxydoreductase | CDP-4-dehydro-3,6-dideoxy-D-glucose + H2O + NAD <-> CDP-4-dehydro-6-deoxy-D-glucose + NADH + H+ | cytosol | 1.17.1.1 | crz:D1345_04370 or coc:Coch_0708 or coc:Coch_0711 | -
rxn02433_c: CDP-4-dehydro-3,6-dideoxy-D-glucose:NADP+ 3-oxydoreductase | H2O + NADP + CDP-4-dehydro-3,6-dideoxy-D-glucose <-> NADPH + H+ + CDP-4-dehydro-6-deoxy-D-glucose | cytosol | 1.17.1.1 | crz:D1345_04370 or coc:Coch_0708 or coc:Coch_0711 | -
rxn02974_c: rxn02974 | NADPH + H+ + CDP-4-dehydro-3,6-dideoxy-D-glucose <-> CDPparatose + NADP | cytosol | 1.-.-.-, 1.1.1.342 | pmx:PERMA_1994 | -
rxn02975_c: CDP-3,6-dideoxy-D-glucose 2-epimerase | CDPparatose <-> CDPtyvelose | cytosol | 5.1.3.10 | coc:Coch_0704 | -
rxn00461_c: Phosphoenolpyruvate:Udp-N-Acetyl-D-Glucosamine 1-Carboxyvinyl-Transferase | Phosphoenolpyruvate + UDP-N-acetylglucosamine -> UDP-N-acetylglucosamine enolpyruvate + Phosphate | cytosol | 2.5.1.7 | coc:Coch_0086 | -
rxn04703_c: rxn04703 | UDP-N-acetyl-D-galactosamine + H2O + 2 NAD <-> UDP-N-acetyl-D-galactosaminuronic acid + 2 NADH + 3 H+ | cytosol | 1.1.1.- | coc:Coch_1202 | -
rxn07476_c: Udp-4-Deoxy-4-Formamido-L-Arabinose:Undecaprenyl-Phosphate 4-Deoxy-4-Formamido-L-Arabinosyltransferase | UDP-L-Ara4FN + H+ + Undecaprenylphosphate <-> Undecaprenyl phosphate alpha-L-Ara4FN + UDP | cytosol | 2.4.2.-, 2.7.8.30 | dao:Desac_2864 | -
rxn31936_c: Atp:D-Glucosamine 6-Phosphotransferase | GLUM + ATP <-> ADP + H+ + D-Glucosamine phosphate | cytosol | 2.7.1.1, 2.7.1.8 | chrz:CO230_10410 | -
rxn15061_c: D-Glucosamine-6-Phosphate Aminohydrolase (Ketol Isomerizing) | D-Glucosamine phosphate + H2O <-> NH3 + 6-O-phosphonato-beta-D-fructofuranose | cytosol | 3.5.99.6 | coc:Coch_2021 | -
rxn33205_c: Glucosamine-Phosphate N-Acetyltransferase | Acetyl-CoA + D-Glucosamine phosphate -> N-Acetyl-D-glucosamine 6-phosphate + CoA + H+ | cytosol | 2.3.1.4 | nic:DSQ20_03005 | -
rxn00298_c: UDP-N-acetyl-D-glucosamine:NAD+ 6-oxidoreductase | H2O + 2 NAD + UDP-N-acetylglucosamine <-> UDP-N-acetyl-D-glucosaminouronate + 2 NADH + 3 H+ | cytosol | 1.1.1.136 | hsc:HVS_10085 | -
rxn01750_c: CDPglucose 4,6-hydro-lyase | CDP-glucose -> CDP-4-dehydro-6-deoxy-D-glucose + H2O | cytosol | 4.2.1.45 | coc:Coch_0709 | -